GCF_027691005.1 (pascalaldo/bigg_models_data): Nucleotides and nucleic acids
Organism: an organism or community that the file does not name
7 reactions and 3 genes.
The model file names no subsystems; reactions are grouped by the subsystem or pathway that their identifiers have in BiGG, VMH, KEGG or MetaCyc, so a group may be only a fragment of its pathway.

- ATP + Deoxycytidine → ADP + DCMP + H+ in the cytosol. Deoxycytidine kinase (EC 2.7.1.145, 2.7.1.213, 2.7.1.74), encoded by CLOINNGCF_027691005_02600.
- GTP + Nicotinamide adenine dinucleotide → GDP + H+ + Nicotinamide adenine dinucleotide phosphate in the cytosol. NAD kinase  GTP (EC 2.7.1.23), encoded by CLOINNGCF_027691005_06260.
- DATP + Nicotinamide adenine dinucleotide → DADP + H+ + Nicotinamide adenine dinucleotide phosphate in the cytosol. NAD kinase  dATP (EC 2.7.1.23), encoded by CLOINNGCF_027691005_06260.
- DGTP + Nicotinamide adenine dinucleotide → DGDP + H+ + Nicotinamide adenine dinucleotide phosphate in the cytosol. NAD kinase  dGTP (EC 2.7.1.23), encoded by CLOINNGCF_027691005_06260.
- DCTP + Nicotinamide adenine dinucleotide → DCDP + H+ + Nicotinamide adenine dinucleotide phosphate in the cytosol. NAD kinase  dCTP (EC 2.7.1.23), encoded by CLOINNGCF_027691005_06260.
- DTTP + Nicotinamide adenine dinucleotide → DTDP + H+ + Nicotinamide adenine dinucleotide phosphate in the cytosol. NAD kinase  dTTP (EC 2.7.1.23), encoded by CLOINNGCF_027691005_06260.
- ATP + 2-(Formamido)-N1-(5-phospho-D-ribosyl)acetamidine → ADP + 5-amino-1-(5-phospho-D-ribosyl)imidazole + H+ + Phosphate in the cytosol. Phosphoribosylaminoimidazole synthetase (EC 6.3.3.1), encoded by CLOINNGCF_027691005_06490.